# Metabolic pathways - Botrytis cinerea (gray mold) (part 5 of 10)
KEGG pathway bfu01100
Organism: Botrytis cinerea (gray mold) (Eukaryotes > Fungi > Ascomycetes > Leotiomycetes)
Projected from a reference pathway through KEGG orthologs, so not all of it need apply to this organism.

[De novo pyrimidine biosynthesis, glutamine (+ PRPP) => UMP (module M00051, partly present)]
5) Orotate + 5-Phospho-alpha-D-ribose 1-diphosphate <=> Orotidine 5'-phosphate. Orotidine 5'-phosphate + Diphosphate <=> Orotate + 5-Phospho-alpha-D-ribose 1-diphosphate (R01870, EC 2.4.2.10). Catalysed by orotate phosphoribosyltransferase: BCIN_07g01590; uridine monophosphate synthetase: Bcura3 (BCIN_03g06560).
6) Orotidine 5'-phosphate <=> UMP. Orotidine 5'-phosphate <=> UMP + CO2 (R00965, EC 4.1.1.23). Catalysed by uridine monophosphate synthetase: Bcura3.

[Photorespiration (module M00532, partly present)]
1) D-Ribulose 1,5-bisphosphate <=> 2-Phosphoglycolate + 3-Phospho-D-glycerate. Reaction R03140. No gene is listed for this step.
2) 2-Phosphoglycolate <=> Glycolate. Reaction R01334. No gene is listed for this step.
3) Glycolate + Oxygen <=> Glyoxylate + Hydrogen peroxide. Reaction R00475. No gene is listed for this step.
4) Hydrogen peroxide => Oxygen. 2 Hydrogen peroxide <=> Oxygen + 2 H2O (R00009, EC 1.11.1.6). Catalysed by catalase: Bccat5 (BCIN_03g01920), Bccat4 (BCIN_05g00730), Bccat6 (BCIN_05g04580), BccatA (BCIN_06g01180), Bccat3 (BCIN_06g04520), Bccat7 (BCIN_09g04400), Bccat2 (BCIN_11g06450).
5) From the product of step 3: Glyoxylate + L-Glutamate <=> 2-Oxoglutarate + Glycine. Glycine + 2-Oxoglutarate <=> Glyoxylate + L-Glutamate (R00372, EC 2.6.1.44). Catalysed by alanine-glyoxylate transaminase / serine-glyoxylate transaminase / serine-pyruvate transaminase: Bcagx1 (BCIN_14g00830).
Alternative to step 5: Glyoxylate <=> Glycine. L-Alanine + Glyoxylate <=> Pyruvate + Glycine (R00369, EC 2.6.1.44). Catalysed by alanine-glyoxylate transaminase / serine-glyoxylate transaminase / serine-pyruvate transaminase: Bcagx1.
6) Glycine <=> L-Serine. Reaction R00945 (Bcshm2, BCIN_04g00550), as in step 1 of module M00141.
7) L-Serine + Glyoxylate <=> Hydroxypyruvate + Glycine (R00588, EC 2.6.1.45). Catalysed by alanine-glyoxylate transaminase / serine-glyoxylate transaminase / serine-pyruvate transaminase: Bcagx1.
8) Hydroxypyruvate <=> D-Glycerate. D-Glycerate + NAD+ <=> Hydroxypyruvate + NADH + H+ (R01388, EC 1.1.1.26). Catalysed by glyoxylate reductase: BCIN_03g01260, BCIN_11g04630.
9) D-Glycerate <=> 3-Phospho-D-glycerate. ATP + D-Glycerate <=> ADP + 3-Phospho-D-glycerate (R01514, EC 2.7.1.31). Catalysed by D-glycerate 3-kinase: BCIN_07g04150, BCIN_09g05520.
10) From the product of step 7: Glycine <=> Ammonia. Reaction R01221 (Bcgcv2, BCIN_02g06400, BCIN_11g04890, Bcgcv3), as in step 4 of module M00621.

[Riboflavin biosynthesis, fungi, GTP => riboflavin/FMN/FAD (module M00911, partly present)]
1) GTP <=> 2,5-Diamino-6-(5-phospho-D-ribosylamino)pyrimidin-4(3H)-one. GTP + 4 H2O <=> Formate + 2,5-Diamino-6-(5-phospho-D-ribosylamino)pyrimidin-4(3H)-one + 2 Orthophosphate (R00425, EC 3.5.4.25). Catalysed by GTP cyclohydrolase II: Bcrib1 (BCIN_14g00200).
2) 2,5-Diamino-6-(5-phospho-D-ribosylamino)pyrimidin-4(3H)-one => 2,5-Diamino-6-(5-phospho-D-ribitylamino)pyrimidin-4(3H)-one. 2,5-Diamino-6-(5-phospho-D-ribosylamino)pyrimidin-4(3H)-one + NADH + H+ <=> 2,5-Diamino-6-(5-phospho-D-ribitylamino)pyrimidin-4(3H)-one + NAD+ (R09375, EC 1.1.1.302). Catalysed by 2,5-diamino-6-(ribosylamino)-4(3H)-pyrimidinone 5'-phosphate reductase: Bcrib7 (BCIN_09g06970). Alternatively: 2,5-Diamino-6-(5-phospho-D-ribosylamino)pyrimidin-4(3H)-one + NADPH + H+ <=> 2,5-Diamino-6-(5-phospho-D-ribitylamino)pyrimidin-4(3H)-one + NADP+ (R09376, EC 1.1.1.302). Catalysed by 2,5-diamino-6-(ribosylamino)-4(3H)-pyrimidinone 5'-phosphate reductase: Bcrib7.
3) 2,5-Diamino-6-(5-phospho-D-ribitylamino)pyrimidin-4(3H)-one <=> 5-Amino-6-(5'-phospho-D-ribitylamino)uracil. Reaction R09377. No gene is listed for this step.
4) 5-Amino-6-(5'-phospho-D-ribitylamino)uracil <=> 5-Amino-6-(1-D-ribitylamino)uracil. Reaction R07280. No gene is listed for this step.
5) New starting compound: D-Ribulose 5-phosphate <=> L-3,4-Dihydroxybutan-2-one 4-phosphate. D-Ribulose 5-phosphate <=> L-3,4-Dihydroxybutan-2-one 4-phosphate + Formate (R07281, EC 4.1.99.12). Catalysed by 3,4-dihydroxy 2-butanone 4-phosphate synthase: Bcrib3 (BCIN_08g04770).
6) 5-Amino-6-(1-D-ribitylamino)uracil + L-3,4-Dihydroxybutan-2-one 4-phosphate <=> 6,7-Dimethyl-8-(D-ribityl)lumazine. 5-Amino-6-(1-D-ribitylamino)uracil + L-3,4-Dihydroxybutan-2-one 4-phosphate <=> 6,7-Dimethyl-8-(D-ribityl)lumazine + 2 H2O + Orthophosphate (R04457, EC 2.5.1.78). Catalysed by 6,7-dimethyl-8-ribityllumazine synthase: Bcrib4 (BCIN_01g08260).
7) 6,7-Dimethyl-8-(D-ribityl)lumazine <=> Riboflavin. 2 6,7-Dimethyl-8-(D-ribityl)lumazine <=> Riboflavin + 5-Amino-6-(1-D-ribitylamino)uracil (R00066, EC 2.5.1.9). Catalysed by riboflavin synthase: Bcrib5 (BCIN_11g01330).
8) Riboflavin <=> FMN. ATP + Riboflavin <=> ADP + FMN (R00549, EC 2.7.1.26). Catalysed by riboflavin kinase: Bcfmn1 (BCIN_16g00500).
9) FMN <=> FAD. ATP + FMN <=> Diphosphate + FAD (R00161, EC 2.7.7.2). Catalysed by FAD synthetase: Bcfad1 (BCIN_12g01830).

[Adenine ribonucleotide degradation, AMP => Urate (module M00958, partly present)]
1) AMP <=> IMP. AMP + H2O <=> IMP + Ammonia (R00181, EC 3.5.4.6). Catalysed by AMP deaminase: Bcamd1 (BCIN_15g02510).
2) IMP <=> Inosine. IMP + H2O <=> Inosine + Orthophosphate (R01126, EC 3.1.3.99, 3.1.3.-). Catalysed by IMP and pyridine-specific 5'-nucleotidase: Bcisn1 (BCIN_08g04420).
3) From the substrate of step 1: AMP <=> Adenosine. Reaction R00183. No gene is listed for this step.
4) Adenosine <=> Inosine. Adenosine + H2O <=> Inosine + Ammonia (R01560, EC 3.5.4.4). Catalysed by adenosine deaminase CECR1: BCIN_02g03040, BCIN_03g04890, BCIN_14g01540.
5) Inosine <=> Hypoxanthine. Reaction R01863. No gene is listed for this step.
6) Hypoxanthine <=> Xanthine. Hypoxanthine + NAD+ + H2O <=> Xanthine + NADH + H+ (R01768, EC 1.17.1.4). Catalysed by xanthine dehydrogenase/oxidase: BCIN_12g02310, BCIN_14g05060. Alternatively: Hypoxanthine + Oxygen + H2O <=> Xanthine + Hydrogen peroxide (R01769, EC 1.17.3.2). Catalysed by xanthine dehydrogenase/oxidase: BCIN_12g02310, BCIN_14g05060.
7) Xanthine <=> Urate. Xanthine + NAD+ + H2O <=> Urate + NADH + H+ (R02103, EC 1.17.1.4). Catalysed by xanthine dehydrogenase/oxidase: BCIN_12g02310, BCIN_14g05060. Alternatively: Xanthine + H2O + Oxygen <=> Urate + Hydrogen peroxide (R02107, EC 1.17.3.2). Catalysed by xanthine dehydrogenase/oxidase: BCIN_12g02310, BCIN_14g05060.

[Purine degradation, xanthine => urea (module M00546, partly present)]
1) Xanthine <=> Urate. Reaction R02103 (BCIN_12g02310, BCIN_14g05060), as in step 7 of module M00958. Alternatively: Reaction R02107 (BCIN_12g02310, BCIN_14g05060), as in step 7 of module M00958.
2) Urate <=> 5-Hydroxyisourate. Urate + Oxygen + H2O <=> 5-Hydroxyisourate + Hydrogen peroxide (R02106, EC 1.7.3.3). Catalysed by urate oxidase: BCIN_03g06830.
3) 5-Hydroxyisourate <=> 5-Hydroxy-2-oxo-4-ureido-2,5-dihydro-1H-imidazole-5-carboxylate. 5-Hydroxyisourate + H2O <=> 5-Hydroxy-2-oxo-4-ureido-2,5-dihydro-1H-imidazole-5-carboxylate (R06601, EC 3.5.2.17). Catalysed by 5-hydroxyisourate hydrolase: BCIN_09g00130.
4) 5-Hydroxy-2-oxo-4-ureido-2,5-dihydro-1H-imidazole-5-carboxylate <=> (S)-Allantoin. Reaction R06604. No gene is listed for this step.
5) (S)-Allantoin <=> Allantoate. (S)-Allantoin + H2O <=> Allantoate (R02425, EC 3.5.2.5). Catalysed by allantoinase: Bcdal1 (BCIN_02g05740).
6) Allantoate <=> Urea. Allantoate + H2O <=> (S)-Ureidoglycolate + Urea (R02422, EC 3.5.3.4). Catalysed by allantoicase: Bcdal2 (BCIN_05g00650).

[Siroheme biosynthesis, glutamyl-tRNA => siroheme (module M00846, partly present)]
1) L-Glutamyl-tRNA(Glu) <=> (S)-4-Amino-5-oxopentanoate. Reaction R04109. No gene is listed for this step.
2) (S)-4-Amino-5-oxopentanoate <=> 5-Aminolevulinate. Reaction R02272. No gene is listed for this step.
3) 5-Aminolevulinate <=> Porphobilinogen. Reaction R00036 (Bchem2), as in step 2 of module M00868.
4) Porphobilinogen <=> Hydroxymethylbilane. Reaction R00084 (Bchem3), as in step 3 of module M00868.
5) Hydroxymethylbilane <=> Uroporphyrinogen III. Reaction R03165 (Bchem4), as in step 4 of module M00868.
6) Uroporphyrinogen III <=> Precorrin 2. 2 S-Adenosyl-L-methionine + Uroporphyrinogen III <=> 2 S-Adenosyl-L-homocysteine + Precorrin 2 (R03194, EC 2.1.1.107). Catalysed by uroporphyrin-III C-methyltransferase: Bcmet1 (BCIN_06g00920).
7) Precorrin 2 <=> Sirohydrochlorin. Precorrin 2 + NAD+ <=> Sirohydrochlorin + NADH + H+ (R03947, EC 1.3.1.76). Catalysed by precorrin-2 dehydrogenase / sirohydrochlorin ferrochelatase: Bcmet8 (BCIN_12g05710).
8) Sirohydrochlorin <=> Siroheme. Siroheme + 2 H+ <=> Fe2+ + Sirohydrochlorin (R02864, EC 4.99.1.4). Catalysed by precorrin-2 dehydrogenase / sirohydrochlorin ferrochelatase: Bcmet8.

[Heme biosynthesis, bacteria, glutamyl-tRNA => coproporphyrin III => heme (module M00926, partly present)]
1) L-Glutamyl-tRNA(Glu) <=> (S)-4-Amino-5-oxopentanoate. Reaction R04109. No gene is listed for this step.
2) (S)-4-Amino-5-oxopentanoate <=> 5-Aminolevulinate. Reaction R02272. No gene is listed for this step.
3) 5-Aminolevulinate <=> Porphobilinogen. Reaction R00036 (Bchem2), as in step 2 of module M00868.
4) Porphobilinogen <=> Hydroxymethylbilane. Reaction R00084 (Bchem3), as in step 3 of module M00868.
5) Hydroxymethylbilane <=> Uroporphyrinogen III. Reaction R03165 (Bchem4), as in step 4 of module M00868.
6) Uroporphyrinogen III <=> Coproporphyrinogen III. Reaction R03197 (BCIN_06g06300), as in step 5 of module M00868.
7) Coproporphyrinogen III <=> Coproporphyrin III. Coproporphyrinogen III + 3 Oxygen <=> Coproporphyrin III + 3 Hydrogen peroxide (R04178, EC 1.3.3.15). Catalysed by protoporphyrinogen/coproporphyrinogen III oxidase: BCIN_07g04830.
8) Coproporphyrin III <=> Fe-coproporphyrin III. Fe-coproporphyrin III + 2 H+ <=> Coproporphyrin III + Fe2+ (R11329, EC 4.99.1.9). Catalysed by protoporphyrin/coproporphyrin ferrochelatase: BCIN_06g03980.
9) Fe-coproporphyrin III <=> Heme. Reaction R11522. No gene is listed for this step.

[Ascorbate biosynthesis, animals, glucose-1P => ascorbate (module M00129, partly present)]
1) D-Glucose 1-phosphate <=> UDP-glucose. Reaction R00289 (Bcugp1), as in step 3 of module M00549.
2) UDP-glucose <=> UDP-glucuronate. UDP-glucose + H2O + 2 NAD+ <=> UDP-glucuronate + 2 NADH + 2 H+ (R00286, EC 1.1.1.22). Catalysed by UDPglucose 6-dehydrogenase: BCIN_12g01170.
3) UDP-glucuronate <=> beta-D-Glucuronoside. Reaction R01383. No gene is listed for this step.
4) beta-D-Glucuronoside <=> D-Glucuronate. Reaction R01478. No gene is listed for this step.
5) D-Glucuronate <=> L-Gulonate. L-Gulonate + NADP+ <=> D-Glucuronate + NADPH + H+ (R01481, EC 1.1.1.2). Catalysed by alcohol dehydrogenase (NADP+): BCIN_03g04540, BCIN_04g01370, BCIN_06g00400, BCIN_10g05550, BCIN_11g04790, BCIN_14g01580, BCIN_16g05190.
6) L-Gulonate <=> L-Gulono-1,4-lactone. L-Gulono-1,4-lactone + H2O <=> L-Gulonate (R02933, EC 3.1.1.17). Catalysed by gluconolactonase: BCIN_02g09380, BCIN_04g02390, BCIN_09g00770, BCIN_12g03370.
7) L-Gulono-1,4-lactone => Ascorbate. Reaction R03184 then R00647 or R10053. No gene is listed for this step.

[Tyrosine degradation, tyrosine => homogentisate (module M00044, partly present)]
1) L-Tyrosine <=> 3-(4-Hydroxyphenyl)pyruvate. Reaction R00734 (Bchis5, Bcaro8, Bcaat2, BCIN_12g05550, BCIN_04g03330), as in step 3 of module M00025.
2) 3-(4-Hydroxyphenyl)pyruvate <=> Homogentisate. 3-(4-Hydroxyphenyl)pyruvate + Oxygen <=> Homogentisate + CO2 (R02521, EC 1.13.11.27). Catalysed by 4-hydroxyphenylpyruvate dioxygenase: BCIN_15g03370.
3) Homogentisate <=> 4-Maleylacetoacetate. Homogentisate + Oxygen <=> 4-Maleylacetoacetate (R02519, EC 1.13.11.5). Catalysed by homogentisate 1,2-dioxygenase: BCIN_11g01050.
4) 4-Maleylacetoacetate <=> 4-Fumarylacetoacetate. Reaction R03181. No gene is listed for this step.
5) 4-Fumarylacetoacetate <=> Acetoacetate + Fumarate. Acetoacetate + Fumarate <=> 4-Fumarylacetoacetate + H2O (R01364, EC 3.7.1.2). Catalysed by fumarylacetoacetase: BCIN_11g01020.

[Coenzyme A biosynthesis, pantothenate => CoA (module M00120, partly present)]
1) Pantothenate <=> D-4'-Phosphopantothenate. ATP + Pantothenate <=> ADP + D-4'-Phosphopantothenate (R03018, EC 2.7.1.33). Catalysed by type II pantothenate kinase: Bccab1 (BCIN_06g01960).
2) D-4'-Phosphopantothenate <=> (R)-4'-Phosphopantothenoyl-L-cysteine. ATP + D-4'-Phosphopantothenate + L-Cysteine <=> AMP + Diphosphate + (R)-4'-Phosphopantothenoyl-L-cysteine (R04230, EC 6.3.2.51). Catalysed by phosphopantothenate---cysteine ligase (ATP): Bccab2 (BCIN_06g04980).
3) (R)-4'-Phosphopantothenoyl-L-cysteine <=> Pantetheine 4'-phosphate. (R)-4'-Phosphopantothenoyl-L-cysteine <=> Pantetheine 4'-phosphate + CO2 (R03269, EC 4.1.1.36). Catalysed by phosphopantothenoylcysteine decarboxylase: BCIN_04g01540.
4) Pantetheine 4'-phosphate <=> Dephospho-CoA. Reaction R03035. No gene is listed for this step.
5) Dephospho-CoA <=> CoA. ATP + Dephospho-CoA <=> ADP + CoA (R00130, EC 2.7.1.24). Catalysed by dephospho-CoA kinase: Bccab5 (BCIN_16g02860).

[Galacturonate degradation, fungi, galacturonate => glycerol (module M00630, partly present)]
1) D-Galacturonate <=> L-Galactonate. L-Galactonate + NADP+ <=> D-Galacturonate + NADPH + H+ (R07676, EC 1.1.1.365, 1.1.1.-). Catalysed by D-galacturonate reductase: Bcgar2 (BCIN_03g01500); D-galacturonate reductase: Bcgar1 (BCIN_06g04660). Alternatively: L-Galactonate + NAD+ <=> D-Galacturonate + NADH + H+ (R10565, EC 1.1.1.-). Catalysed by D-galacturonate reductase: Bcgar2.
2) L-Galactonate <=> 2-Dehydro-3-deoxy-L-galactonate. L-Galactonate <=> 2-Dehydro-3-deoxy-L-galactonate + H2O (R10532, EC 4.2.1.146). Catalysed by L-galactonate dehydratase: Bclgd1 (BCIN_01g09450).
3) 2-Dehydro-3-deoxy-L-galactonate <=> L-Glyceraldehyde. 2-Dehydro-3-deoxy-L-galactonate <=> Pyruvate + L-Glyceraldehyde (R10550, EC 4.1.2.54). Catalysed by L-threo-3-deoxy-hexylosonate aldolase: Bclga1 (BCIN_03g01490).
4) L-Glyceraldehyde <=> Glycerol. Reaction R10563. No gene is listed for this step.

[beta-Oxidation, peroxisome, VLCFA (module M00861, partly present)]
1) (6Z,9Z,12Z,15Z,18Z,21Z)-Tetracosahexaenoyl-CoA => (2E,6Z,9Z,12Z,15Z,18Z,21Z)-Tetracosaheptaenoyl-CoA. (6Z,9Z,12Z,15Z,18Z,21Z)-Tetracosahexaenoyl-CoA + Oxygen <=> (2E,6Z,9Z,12Z,15Z,18Z,21Z)-Tetracosaheptaenoyl-CoA + Hydrogen peroxide (R07934, EC 1.3.3.6). Catalysed by acyl-CoA oxidase: BCIN_14g02030.
2) (2E,6Z,9Z,12Z,15Z,18Z,21Z)-Tetracosaheptaenoyl-CoA => (3R,6Z,9Z,12Z,15Z,18Z,21Z)-3-Hydroxytetracosahexaenoyl-CoA. Reaction R07935. No gene is listed for this step.
3) (3R,6Z,9Z,12Z,15Z,18Z,21Z)-3-Hydroxytetracosahexaenoyl-CoA => (6Z,9Z,12Z,15Z,18Z,21Z)-3-Oxotetracosahexaenoyl-CoA. Reaction R07936. No gene is listed for this step.
4) (6Z,9Z,12Z,15Z,18Z,21Z)-3-Oxotetracosahexaenoyl-CoA => (4Z,7Z,10Z,13Z,16Z,19Z)-Docosahexaenoyl-CoA. (4Z,7Z,10Z,13Z,16Z,19Z)-Docosahexaenoyl-CoA + Acetyl-CoA <=> CoA + (6Z,9Z,12Z,15Z,18Z,21Z)-3-Oxotetracosahexaenoyl-CoA (R07937, EC 2.3.1.16, 2.3.1.176). Catalysed by acetyl-CoA acyltransferase 1: Bcpot1, BCIN_03g03940, BCIN_12g00940; sterol carrier protein 2: BCIN_04g06330.
5) New starting compound: (6Z,9Z,12Z,15Z,18Z)-Tetracosapentaenoyl-CoA => (2E,6Z,9Z,12Z,15Z,18Z)-Tetracosahexaenoyl-CoA. (6Z,9Z,12Z,15Z,18Z)-Tetracosapentaenoyl-CoA + Oxygen <=> (2E,6Z,9Z,12Z,15Z,18Z)-Tetracosahexaenoyl-CoA + Hydrogen peroxide (R07950, EC 1.3.3.6). Catalysed by acyl-CoA oxidase: BCIN_14g02030.
6) (2E,6Z,9Z,12Z,15Z,18Z)-Tetracosahexaenoyl-CoA => (3R,6Z,9Z,12Z,15Z,18Z)-3-Hydroxytetracosapentaenoyl-CoA. Reaction R07951. No gene is listed for this step.
7) (3R,6Z,9Z,12Z,15Z,18Z)-3-Hydroxytetracosapentaenoyl-CoA => (6Z,9Z,12Z,15Z,18Z)-3-Oxotetracosapentaenoyl-CoA. Reaction R07952. No gene is listed for this step.
8) (6Z,9Z,12Z,15Z,18Z)-3-Oxotetracosapentaenoyl-CoA => (4Z,7Z,10Z,13Z,16Z)-Docosapentaenoyl-CoA. (4Z,7Z,10Z,13Z,16Z)-Docosapentaenoyl-CoA + Acetyl-CoA <=> CoA + (6Z,9Z,12Z,15Z,18Z)-3-Oxotetracosapentaenoyl-CoA (R07953, EC 2.3.1.16, 2.3.1.176). Catalysed by acetyl-CoA acyltransferase 1: Bcpot1, BCIN_03g03940, BCIN_12g00940; sterol carrier protein 2: BCIN_04g06330.

[Molybdenum cofactor biosynthesis, GTP => molybdenum cofactor (module M00880, partly present)]
1) GTP <=> (8S)-3',8-Cyclo-7,8-dihydroguanosine 5'-triphosphate. GTP + S-Adenosyl-L-methionine + Reduced acceptor <=> (8S)-3',8-Cyclo-7,8-dihydroguanosine 5'-triphosphate + 5'-Deoxyadenosine + L-Methionine + Acceptor (R09394, EC 4.1.99.22). Catalysed by GTP 3',8-cyclase: BCIN_10g03130.
2) (8S)-3',8-Cyclo-7,8-dihydroguanosine 5'-triphosphate <=> Precursor Z. Reaction R11372. No gene is listed for this step.
3) Precursor Z <=> Molybdopterin. Precursor Z + 2 Thiocarboxy-[sulfur-carrier protein] <=> Molybdopterin + 2 Sulfur-carrier protein (R09395, EC 2.8.1.12). Catalysed by molybdopterin synthase catalytic subunit: BCIN_06g04720.
4) Molybdopterin <=> Adenylated molybdopterin. ATP + Molybdopterin <=> Diphosphate + Adenylated molybdopterin (R09726, EC 2.7.7.75). Catalysed by gephyrin: BCIN_12g04060.
5) Adenylated molybdopterin <=> Molybdoenzyme molybdenum cofactor. Adenylated molybdopterin + Molybdate <=> Molybdoenzyme molybdenum cofactor + AMP + H2O (R09735, EC 2.10.1.1). Catalysed by gephyrin: BCIN_12g04060.

[Inositol phosphate metabolism, PI=> PIP2 => Ins(1,4,5)P3 => Ins(1,3,4,5)P4 (module M00130, partly present)]
1) 1-Phosphatidyl-D-myo-inositol <=> 1-Phosphatidyl-1D-myo-inositol 4-phosphate. ATP + 1-Phosphatidyl-D-myo-inositol <=> ADP + 1-Phosphatidyl-1D-myo-inositol 4-phosphate (R03361, EC 2.7.1.67). Catalysed by phosphatidylinositol 4-kinase A: Bcstt4 (BCIN_01g09500); phosphatidylinositol 4-kinase type 2: Bclsb6 (BCIN_07g01510); phosphatidylinositol 4-kinase B: Bcpik1 (BCIN_07g05920).
2) 1-Phosphatidyl-1D-myo-inositol 4-phosphate <=> 1-Phosphatidyl-D-myo-inositol 4,5-bisphosphate. ATP + 1-Phosphatidyl-1D-myo-inositol 4-phosphate <=> ADP + 1-Phosphatidyl-D-myo-inositol 4,5-bisphosphate (R03469, EC 2.7.1.68). Catalysed by 1-phosphatidylinositol-4-phosphate 5-kinase: Bcmss4 (BCIN_02g04880).
3) 1-Phosphatidyl-D-myo-inositol 4,5-bisphosphate <=> D-myo-Inositol 1,4,5-trisphosphate. 1-Phosphatidyl-D-myo-inositol 4,5-bisphosphate + H2O <=> D-myo-Inositol 1,4,5-trisphosphate + 1,2-Diacyl-sn-glycerol (R03435, EC 3.1.4.11). Catalysed by phosphatidylinositol phospholipase C, delta: Bcplc1 (BCIN_05g02840).
4) D-myo-Inositol 1,4,5-trisphosphate <=> 1D-myo-Inositol 1,3,4,5-tetrakisphosphate. Reaction R03433. No gene is listed for this step.

[Paspaline biosynthesis, geranylgeranyl-PP + indoleglycerol phosphate => paspaline (module M00661, partly present)]
1) Geranylgeranyl diphosphate + Indoleglycerol phosphate <=> 3-Geranylgeranylindole. Geranylgeranyl diphosphate + Indoleglycerol phosphate <=> 3-Geranylgeranylindole + D-Glyceraldehyde 3-phosphate + Diphosphate (R10349). Catalysed by geranylgeranyldiphosphate transferase: Bcpax1 (BCIN_05g05670).
2) 3-Geranylgeranylindole <=> 10,11-Epoxy-3-geranylgeranylindole. Reaction R10350. No gene is listed for this step.
3) 10,11-Epoxy-3-geranylgeranylindole <=> Emindole SB (R10352). Catalysed by paspaline synthase: BCIN_05g05660.
4) Emindole SB <=> 14,15-Epoxyemindole SB. Reaction R10351. No gene is listed for this step.
5) 14,15-Epoxyemindole SB <=> Paspaline (R10353). Catalysed by paspaline synthase: BCIN_05g05660.

[Keratan sulfate degradation (module M00079, partly present)]
1) Keratan sulfate <=> (Gal)2 (GlcNAc)2 (S)3. Reaction R07805. No gene is listed for this step.
2) (Gal)2 (GlcNAc)2 (S)3 <=> (Gal)2 (GlcNAc)2 (S)2. Reaction R07806. No gene is listed for this step.
3) (Gal)2 (GlcNAc)2 (S)2 <=> (Gal)1 (GlcNAc)2 (S)2. Reaction R07807. No gene is listed for this step.
4) (Gal)1 (GlcNAc)2 (S)2 <=> (Gal)1 (GlcNAc)2 (S)1. G13073 + H2O <=> G13074 + Sulfate (R07808, EC 3.1.6.14). Catalysed by N-acetylglucosamine-6-sulfatase: BCIN_01g04510.
5) (Gal)1 (GlcNAc)2 (S)1 <=> (Gal)1 (GlcNAc)1 (S)1. G13074 + H2O <=> G01391 + N-Acetyl-D-glucosamine (R07809, EC 3.2.1.52). Catalysed by hexosaminidase: BCIN_07g04810.
Alternative to steps 4-5: (Gal)1 (GlcNAc)2 (S)2 <=> (Gal)1 (GlcNAc)1 (S)1. G13073 + H2O <=> G01391 + N-Acetyl-D-glucosamine 6-sulfate (R07810, EC 3.2.1.52). Catalysed by hexosaminidase: BCIN_07g04810.

[Betaine degradation, bacteria, betaine => pyruvate (module M00975, partly present)]
1) Betaine <=> N,N-Dimethylglycine. Reaction R13016. No gene is listed for this step.
2) N,N-Dimethylglycine <=> Sarcosine. Reaction R01564 or R01565 or R13028. No gene is listed for this step.
3) Sarcosine <=> Glycine. Sarcosine + H2O + Oxygen <=> Glycine + Formaldehyde + Hydrogen peroxide (R00610, EC 1.5.3.1). Catalysed by sarcosine oxidase / L-pipecolate oxidase: Bcdao5 (BCIN_06g00740), Bcdao4 (BCIN_06g06380), Bcdao2 (BCIN_11g04320).
4) Glycine <=> L-Serine. Reaction R00945 (Bcshm2, BCIN_04g00550), as in step 1 of module M00141.
5) L-Serine <=> Pyruvate. L-Serine <=> Pyruvate + Ammonia (R00220, EC 4.3.1.17, 4.3.1.19). Catalysed by threonine dehydratase: Bcilv1 (BCIN_01g00210), BCIN_04g03090; L-serine/L-threonine ammonia-lyase: Bccha1 (BCIN_05g03750).

[GPI-anchor remodeling (module M00983, partly present)]
1) C22970 <=> C22971. C22970 + H2O <=> C22971 + Hexadecanoic acid (R13398, EC 3.-.-.-). Catalysed by GPI inositol-deacylase: Bcbst1 (BCIN_15g03670).
2) C22971 <=> C22963. C22971 + H2O <=> C22963 + Ethanolamine phosphate (R13399, EC 3.1.-.-). Catalysed by ethanolamine phosphate phosphodiesterase: Bcted1 (BCIN_05g07220), Bccdc1 (BCIN_05g07480).
3) C22963 <=> C22964. C22963 + H2O <=> C22964 + Unsaturated fatty acid (R13394, EC 3.1.1.-). Catalysed by post-GPI attachment to proteins factor 3: Bcper1 (BCIN_11g02200).
4) C22964 <=> C22965. Reaction R13396. No gene is listed for this step.

[Neurosporaxanthin biosynthesis, fungi, lycopene => neurosporaxanthin (module M01042, partly present)]
1) Lycopene <=> 3,4-Dehydrolycopene. Lycopene + Reduced acceptor + Oxygen <=> 3,4-Dehydrolycopene + Acceptor + H2O (R07518, EC 1.3.99.30). Catalysed by phytoene desaturase (3,4-didehydrolycopene-forming): Bcphd1.
2) 3,4-Dehydrolycopene <=> Torulene (R10508, EC 5.5.1.19). Catalysed by 15-cis-phytoene synthase / lycopene beta-cyclase: Bcphs1.
3) Torulene <=> 4'-Apo-beta,psi-caroten-4'-al. Reaction R09782. No gene is listed for this step.
4) 4'-Apo-beta,psi-caroten-4'-al <=> Neurosporaxanthin. 4'-Apo-beta,psi-caroten-4'-al + NAD+ + H2O <=> Neurosporaxanthin + NADH + H+ (R09783, EC 1.2.1.82). Catalysed by beta-apo-4'-carotenal oxygenase: Bchfd1 (BCIN_04g05680).

[Catecholamine biosynthesis, tyrosine => dopamine => noradrenaline => adrenaline (module M00042, partly present)]
1) L-Tyrosine <=> 3,4-Dihydroxy-L-phenylalanine. L-Tyrosine + Oxygen <=> 3,4-Dihydroxy-L-phenylalanine + H2O (R00731, EC 1.14.18.1). Catalysed by tyrosinase: BCIN_01g08630, BCIN_02g02120, BCIN_03g00690, BCIN_03g07730, BCIN_06g00420, BCIN_11g02170, BCIN_13g02250, BCIN_14g05570, BCIN_15g03960, BCIN_15g05090, BCIN_16g01460.
2) 3,4-Dihydroxy-L-phenylalanine <=> Dopamine. 3,4-Dihydroxy-L-phenylalanine <=> Dopamine + CO2 (R02080, EC 4.1.1.28). Catalysed by aromatic-L-amino-acid/L-tryptophan decarboxylase: BCIN_06g01710.
3) Dopamine <=> L-Noradrenaline. Reaction R02535. No gene is listed for this step.
4) L-Noradrenaline <=> L-Adrenaline. Reaction R02533. No gene is listed for this step.

[Phosphatidylcholine (PC) biosynthesis, choline => PC (module M00090, partly present)]
1) Choline <=> Choline phosphate. ATP + Choline <=> ADP + Choline phosphate (R01021, EC 2.7.1.32). Catalysed by choline kinase: BCIN_09g06870.
2) Choline phosphate <=> CDP-choline. CTP + Choline phosphate <=> Diphosphate + CDP-choline (R01890, EC 2.7.7.15). Catalysed by choline-phosphate cytidylyltransferase: Bcpct1 (BCIN_04g00330).
3) CDP-choline <=> Phosphatidylcholine. Reaction R01321. No gene is listed for this step.

[UDP-L-Rha biosynthesis, UDP-Glc => UDP-L-Rha (module M01021, partly present)]
1) UDP-glucose <=> UDP-4-dehydro-6-deoxy-D-glucose. Reaction R00293. No gene is listed for this step.
2) UDP-4-dehydro-6-deoxy-D-glucose <=> UDP-4-keto-rhamnose (R08704, EC 1.1.1.-, 5.1.3.-). Catalysed by 3,5-epimerase/4-reductase: BCIN_06g02380.
3) UDP-4-keto-rhamnose <=> UDP-L-rhamnose. UDP-4-keto-rhamnose + NADPH + H+ <=> UDP-L-rhamnose + NADP+ (R08705, EC 1.1.1.-). Catalysed by 3,5-epimerase/4-reductase: BCIN_06g02380.

[Further reactions]
(25R)-3alpha,7alpha,12alpha-Trihydroxy-5beta-cholestan-26-oyl-CoA <=> (25S)-3alpha,7alpha,12alpha-Trihydroxy-5beta-cholestan-26-oyl-CoA (R08734, EC 5.1.99.4). Catalysed by alpha-methylacyl-CoA racemase: BCIN_04g03710.
3alpha,7alpha,12alpha-Trihydroxy-5beta-24-oxocholestanoyl-CoA <=> Choloyl-CoA. Propanoyl-CoA + Choloyl-CoA <=> CoA + 3alpha,7alpha,12alpha-Trihydroxy-5beta-24-oxocholestanoyl-CoA (R03719, EC 2.3.1.176). Catalysed by sterol carrier protein 2: BCIN_04g06330.
(25R)-3alpha,7alpha-Dihydroxy-5beta-cholestanoyl-CoA <=> (25S)-3alpha,7alpha-Dihydroxy-5beta-cholestanoyl-CoA (R08739, EC 5.1.99.4). Catalysed by alpha-methylacyl-CoA racemase: BCIN_04g03710.
3alpha,7alpha-Dihydroxy-5beta-24-oxocholestanoyl-CoA <=> Chenodeoxycholoyl-CoA. Propanoyl-CoA + Chenodeoxycholoyl-CoA <=> CoA + 3alpha,7alpha-Dihydroxy-5beta-24-oxocholestanoyl-CoA (R04811, EC 2.3.1.176). Catalysed by sterol carrier protein 2: BCIN_04g06330.
trans-Hex-2-enoyl-CoA <=> Hexanoyl-CoA. trans-Hex-2-enoyl-CoA + NADPH + H+ <=> Hexanoyl-CoA + NADP+ (R06985, EC 1.3.1.38). Catalysed by mitochondrial enoyl-[acyl-carrier protein] reductase / trans-2-enoyl-CoA reductase: Bcetr1.
trans-Oct-2-enoyl-CoA <=> Octanoyl-CoA. Octanoyl-CoA + NADP+ <=> trans-Oct-2-enoyl-CoA + NADPH + H+ (R03776, EC 1.3.1.38). Catalysed by mitochondrial enoyl-[acyl-carrier protein] reductase / trans-2-enoyl-CoA reductase: Bcetr1.
trans-Dec-2-enoyl-CoA <=> Decanoyl-CoA. Decanoyl-CoA + NADP+ <=> trans-Dec-2-enoyl-CoA + NADPH + H+ (R04753, EC 1.3.1.38). Catalysed by mitochondrial enoyl-[acyl-carrier protein] reductase / trans-2-enoyl-CoA reductase: Bcetr1.
2-trans-Dodecenoyl-CoA <=> Lauroyl-CoA. Lauroyl-CoA + NADP+ <=> 2-trans-Dodecenoyl-CoA + NADPH + H+ (R03856, EC 1.3.1.38). Catalysed by mitochondrial enoyl-[acyl-carrier protein] reductase / trans-2-enoyl-CoA reductase: Bcetr1.
trans-Tetradec-2-enoyl-CoA <=> Tetradecanoyl-CoA. Tetradecanoyl-CoA + NADP+ <=> trans-Tetradec-2-enoyl-CoA + NADPH + H+ (R03989, EC 1.3.1.38). Catalysed by mitochondrial enoyl-[acyl-carrier protein] reductase / trans-2-enoyl-CoA reductase: Bcetr1.
trans-Hexadec-2-enoyl-CoA <=> Palmitoyl-CoA. Palmitoyl-CoA + NADP+ <=> trans-Hexadec-2-enoyl-CoA + NADPH + H+ (R01278, EC 1.3.1.38). Catalysed by mitochondrial enoyl-[acyl-carrier protein] reductase / trans-2-enoyl-CoA reductase: Bcetr1.
Cycloartenol <=> 24-Methylidenecycloartanol. Cycloartenol + S-Adenosyl-L-methionine <=> 24-Methylidenecycloartanol + S-Adenosyl-L-homocysteine (R07481, EC 2.1.1.41). Catalysed by sterol 24-C-methyltransferase: BCIN_04g01200, BCIN_08g01540.
Obtusifoliol <=> 4alpha-Methyl-5alpha-ergosta-8,14,24(28)-trien-3beta-ol. Obtusifoliol + 3 [Reduced NADPH---hemoprotein reductase] + 3 Oxygen <=> 4alpha-Methyl-5alpha-ergosta-8,14,24(28)-trien-3beta-ol + Formate + 3 [Oxidized NADPH---hemoprotein reductase] + 4 H2O (R05731, EC 1.14.14.154). Catalysed by sterol 14alpha-demethylase: BCIN_01g02780.
4alpha-Methyl-5alpha-ergosta-8,14,24(28)-trien-3beta-ol <=> 4alpha-Methylfecosterol. 4alpha-Methyl-5alpha-ergosta-8,14,24(28)-trien-3beta-ol + NADPH + H+ <=> 4alpha-Methylfecosterol + NADP+ (R07483, EC 1.3.1.70). Catalysed by Delta14-sterol reductase: BCIN_10g05280.
4alpha-Methylfecosterol <=> 24-Methylenelophenol (R07484, EC 5.3.3.5). Catalysed by cholestenol Delta-isomerase: Bcebp4, Bcebp2, BCIN_15g01490.
Delta7-Avenasterol <=> 5-Dehydroavenasterol. Delta7-Avenasterol + 2 Ferrocytochrome b5 + Oxygen + 2 H+ <=> 5-Dehydroavenasterol + 2 Ferricytochrome b5 + 2 H2O (R07486, EC 1.14.19.20). Catalysed by Delta7-sterol 5-desaturase: Bcerg3.
5-Dehydroavenasterol <=> Isofucosterol (R07487, EC 1.3.1.21). Catalysed by 7-dehydrocholesterol reductase: BCIN_06g04020.
Isofucosterol <=> beta-Sitosterol. Isofucosterol + NADPH + H+ <=> beta-Sitosterol + NADP+ (R07488, EC 1.3.1.-). Catalysed by Delta24-sterol reductase: BCIN_02g09030, BCIN_03g08970, BCIN_06g03380.
5-Dehydroepisterol <=> 24-Methylenecholesterol (R07492, EC 1.3.1.21). Catalysed by 7-dehydrocholesterol reductase: BCIN_06g04020.
24-Methylenecholesterol <=> Campesterol. 24-Methylenecholesterol + NADPH + H+ <=> Campesterol + NADP+ (R07493, EC 1.3.1.-). Catalysed by Delta24-sterol reductase: BCIN_02g09030, BCIN_03g08970, BCIN_06g03380.
3-Oxopropanoate <=> 3-Hydroxypropanoate. 3-Hydroxypropanoate + NADP+ <=> 3-Oxopropanoate + NADPH + H+ (R09289, EC 1.1.1.-). Catalysed by 3-hydroxy acid dehydrogenase / malonic semialdehyde reductase: BCIN_12g05190.
(3S)-Citramalyl-CoA <=> Acetyl-CoA + Pyruvate (R00237, EC 4.1.3.25). Catalysed by (S)-citramalyl-CoA lyase: BCIN_01g09760.
OPC8-CoA <=> trans-2-Enoyl-OPC8-CoA. OPC8-CoA + FAD <=> trans-2-Enoyl-OPC8-CoA + FADH2 (R07888, EC 1.3.3.6). Catalysed by acyl-CoA oxidase: BCIN_14g02030.
3-Oxo-OPC8-CoA <=> OPC6-CoA. OPC6-CoA + Acetyl-CoA <=> CoA + 3-Oxo-OPC8-CoA (R07891, EC 2.3.1.16). Catalysed by acetyl-CoA acyltransferase 1: Bcpot1, BCIN_03g03940, BCIN_12g00940.
OPC6-CoA <=> trans-2-Enoyl-OPC6-CoA. OPC6-CoA + FAD <=> trans-2-Enoyl-OPC6-CoA + FADH2 (R07892, EC 1.3.3.6). Catalysed by acyl-CoA oxidase: BCIN_14g02030.
3-Oxo-OPC6-CoA <=> OPC4-CoA. OPC4-CoA + Acetyl-CoA <=> CoA + 3-Oxo-OPC6-CoA (R07895, EC 2.3.1.16). Catalysed by acetyl-CoA acyltransferase 1: Bcpot1, BCIN_03g03940, BCIN_12g00940.
OPC4-CoA <=> trans-2-Enoyl-OPC4-CoA. OPC4-CoA + FAD <=> trans-2-Enoyl-OPC4-CoA + FADH2 (R07896, EC 1.3.3.6). Catalysed by acyl-CoA oxidase: BCIN_14g02030.
3-Oxo-OPC4-CoA <=> (+)-7-Isojasmonic acid CoA. (+)-7-Isojasmonic acid CoA + Acetyl-CoA <=> CoA + 3-Oxo-OPC4-CoA (R07899, EC 2.3.1.16). Catalysed by acetyl-CoA acyltransferase 1: Bcpot1, BCIN_03g03940, BCIN_12g00940.
L-Phenylalanine <=> trans-Cinnamate. L-Phenylalanine <=> trans-Cinnamate + Ammonia (R00697, EC 4.3.1.24). Catalysed by phenylalanine ammonia-lyase: BCIN_01g10160.
4-Coumarate <=> p-Coumaroyl-CoA. ATP + 4-Coumarate + CoA <=> AMP + Diphosphate + p-Coumaroyl-CoA (R01616, EC 6.2.1.12). Catalysed by 4-coumarate--CoA ligase: BCIN_01g10250, BCIN_06g00140, BCIN_06g04960, BCIN_14g03680.
